One subsystem of Dyadobacter_sp_SG02 (AuReMe/HoloInteract), a genome-scale metabolic model of Dyadobacter sp. SG02: 3 reactions and 4 genes.

1. CTP synthase
   ATP + UTP + L-glutamine + H2O => 2 H+ + ADP + phosphate + CTP + L-glutamate  (cytosol)
   Genes: BMW93_RS13040

2. 5'-nucleotidase
   UMP + H2O => uridine + phosphate  (cytosol)
   Genes: (BMW93_RS18345) or (BMW93_RS17805) or (BMW93_RS29590)

3. 5'-nucleotidase
   CMP + H2O => cytidine + phosphate  (cytosol)
   Genes: (BMW93_RS18345) or (BMW93_RS17805) or (BMW93_RS29590)

Genes: BMW93_RS13040, BMW93_RS18345, BMW93_RS17805, BMW93_RS29590

Subsystem: UTP and CTP dephosphorylation I